One subsystem of Lactobacillus paracasei subsp. paracasei Lpp226 (Tjmoutinho/Lactobacillus), a genome-scale metabolic model of Lacticaseibacillus paracasei subsp. paracasei Lpp226: 4 reactions and 2 genes.
The model file names no subsystems; reactions are grouped by the subsystem or pathway that their identifiers have in BiGG, VMH, KEGG or MetaCyc, so a group may be only a fragment of its pathway.

- H2O + H+ + Cyromazine <=> NH3 + N-Cyclopropylammeline in the cytosol. rxn04779 (EC 3.5.4.-), encoded by 1256226_._3_._peg_._732.
- H2O + H+ + N-Cyclopropylammeline <=> NH3 + N-Cyclopropylammelide in the cytosol. rxn04780 (EC 3.5.4.-), encoded by 1256226_._3_._peg_._732.
- H2O + H+ + N-Cyclopropylammelide <=> Cyanuric acid + Cyclopropylamine in the cytosol. rxn04781 (EC 3.5.4.-), encoded by 1256226_._3_._peg_._732.
- H2O + Biuret <=> NH3 + Allophanate in the cytosol. biuret amidohydrolase (EC 3.5.1.84), encoded by 1256226_._3_._peg_._772.

Subsystem: Atrazine degradation